Reactions with no subsystem in an organism or community that the file does not name (part 3 of 3)
Subsystem of tacidophilum (SophiaSantos/DesignOptimizationMicrobialCommunities), a genome-scale metabolic model of an organism or community that the file does not name. It holds 557 reactions.

reaction | equation | compartment | EC | gene rule | PMID
6-(Hydroxymethyl)-7,8-dihydropterin + 4-Aminobenzoate <=> Dihydropteroate + H2O | 4abz_4-Aminobenzoate + 6hmhpt_6-(Hydroxymethyl)-7,8-dihydropterin ⇌ dhpt_Dihydropteroate + h2o_H2O | cytoplasmic | - | - | -
L-Glutamine + 5-Phospho-alpha-D-ribose 1-diphosphate + H2O => 5-Phosphoribosylamine + Diphosphate + L-Glutamate | gln L L-Glutamine + prpp_5-Phospho-alpha-D-ribose 1-diphosphate + h2o_H2O → pram_5-Phosphoribosylamine + ppi_Diphosphate + glu L L-Glutamate | cytoplasmic | - | - | -
Chorismate + L-Glutamine <=> 4-Amino-4-deoxychorismate + L-Glutamate | gln L L-Glutamine + chor_Chorismate ⇌ 4adcho_4-Amino-4-deoxychorismate + glu L L-Glutamate | cytoplasmic | - | - | -
4-Amino-4-deoxychorismate => 4-Aminobenzoate + Pyruvate | 4adcho_4-Amino-4-deoxychorismate → 4abz_4-Aminobenzoate + pyr_Pyruvate | cytoplasmic | - | - | -
2 Pyruvate => (S)-2-Acetolactate + CO2 | 2 pyr_Pyruvate → alac S (S)-2-Acetolactate + co2_CO2 | cytoplasmic | - | - | -
(S)-2-Acetolactate + Thiamin diphosphate <=> 2-(alpha-Hydroxyethyl)thiamine diphosphate + Pyruvate | alac S (S)-2-Acetolactate + thmpp_Thiamin diphosphate ⇌ 2ahethmpp_2-(alpha-Hydroxyethyl)thiamine diphosphate + pyr_Pyruvate | cytoplasmic | - | - | -
2-(alpha-Hydroxyethyl)thiamine diphosphate => Thiamin diphosphate + Acetaldehyde | 2ahethmpp_2-(alpha-Hydroxyethyl)thiamine diphosphate → thmpp_Thiamin diphosphate + acald_Acetaldehyde | cytoplasmic | - | - | -
Cobalt-precorrin 5A + H2O <=> Cobalt-precorrin 5B + Acetaldehyde | codscl5a_Cobalt-precorrin 5A + h2o_H2O ⇌ codscl5b_Cobalt-precorrin 5B + acald_Acetaldehyde | cytoplasmic | - | - | -
Acetaldehyde + CoA + NAD+ <=> Acetyl-CoA + NADH + H+ | coa_CoA + nad_NAD+ + acald_Acetaldehyde ⇌ nadh_NADH + accoa_Acetyl-CoA + h_H+ | cytoplasmic | - | - | -
Acetyl-CoA + H2O + Oxaloacetate => Citrate + CoA | oaa_Oxaloacetate + h2o_H2O + accoa_Acetyl-CoA → coa_CoA + cit_Citrate | cytoplasmic | - | - | -
Citrate <=> Isocitrate | cit_Citrate ⇌ icit_Isocitrate | cytoplasmic | - | - | -
Isocitrate + NADP+ => 2-Oxoglutarate + CO2 + NADPH + H+ | nadp_NADP+ + icit_Isocitrate → nadph_NADPH + co2_CO2 + akg_2-Oxoglutarate + h_H+ | cytoplasmic | - | - | -
NADPH + H+ + 3-Phospho-D-glyceroyl phosphate => Orthophosphate + NADP+ + D-Glyceraldehyde 3-phosphate | 13dpg_3-Phospho-D-glyceroyl phosphate + nadph_NADPH + h_H+ → g3p_D-Glyceraldehyde 3-phosphate + nadp_NADP+ + pi_Orthophosphate | cytoplasmic | - | - | -
Indoleglycerol phosphate <=> Indole + D-Glyceraldehyde 3-phosphate | 3ig3p_Indoleglycerol phosphate ⇌ g3p_D-Glyceraldehyde 3-phosphate + indole_Indole | cytoplasmic | - | - | -
D-Fructose 1,6-bisphosphate <=> Glycerone phosphate + D-Glyceraldehyde 3-phosphate | fdp_D-Fructose 1,6-bisphosphate ⇌ g3p_D-Glyceraldehyde 3-phosphate + dhap_Glycerone phosphate | cytoplasmic | - | - | -
beta-D-Fructose 1,6-bisphosphate <=> Glycerone phosphate + D-Glyceraldehyde 3-phosphate | fdp_B_beta-D-Fructose 1,6-bisphosphate ⇌ g3p_D-Glyceraldehyde 3-phosphate + dhap_Glycerone phosphate | cytoplasmic | - | - | -
sn-Glycerol 3-phosphate + FAD <=> Glycerone phosphate + FADH2 | fad_FAD + glyc3p_sn-Glycerol 3-phosphate ⇌ fadh2_FADH2 + dhap_Glycerone phosphate | cytoplasmic | - | - | -
D-Glyceraldehyde 3-phosphate <=> Glycerone phosphate | g3p_D-Glyceraldehyde 3-phosphate ⇌ dhap_Glycerone phosphate | cytoplasmic | - | - | -
FADH2 + Crotonoyl-CoA => Butanoyl-CoA + FAD | fadh2_FADH2 + b2coa_Crotonoyl-CoA → fad_FAD + btcoa_Butanoyl-CoA | cytoplasmic | - | - | -
Acetyl-CoA + Butanoyl-CoA <=> CoA + 3-Oxohexanoyl-CoA | btcoa_Butanoyl-CoA + accoa_Acetyl-CoA ⇌ 3ohcoa_3-Oxohexanoyl-CoA + coa_CoA | cytoplasmic | - | - | -
(S)-Hydroxyhexanoyl-CoA + NAD+ <=> 3-Oxohexanoyl-CoA + NADH + H+ | 3hhcoa_(S)-Hydroxyhexanoyl-CoA + nad_NAD+ ⇌ 3ohcoa_3-Oxohexanoyl-CoA + nadh_NADH + h_H+ | cytoplasmic | - | - | -
NADPH + FMN + H+ => NADP+ + Reduced FMN | nadph_NADPH + fmn_FMN + h_H+ → nadp_NADP+ + fmnh2_Reduced FMN | cytoplasmic | - | - | -
Reduced FMN + 2 Cob(II)yrinate a,c diamide <=> FMN + 2 H+ + 2 Cob(I)yrinate a,c diamide | fmnh2_Reduced FMN + 2 co2dam_Cob(II)yrinate a,c diamide ⇌ fmn_FMN + 2 h_H+ + 2 co1dam_Cob(I)yrinate a,c diamide | cytoplasmic | - | - | -
ATP + H+ + Cob(I)yrinate a,c diamide <=> Triphosphate + Adenosyl cobyrinate a,c diamide | atp_ATP + h_H+ + co1dam_Cob(I)yrinate a,c diamide ⇌ pppi_Triphosphate + C06506_Adenosyl cobyrinate a,c diamide | cytoplasmic | - | - | -
dGTP + H2O <=> Deoxyguanosine + Triphosphate | dgtp_dGTP + h2o_H2O ⇌ dgsn_Deoxyguanosine + pppi_Triphosphate | cytoplasmic | - | - | -
ATP + FMN => Diphosphate + FAD | atp_ATP + fmn_FMN → ppi_Diphosphate + fad_FAD | cytoplasmic | - | - | -
Decanoyl-CoA + FAD <=> trans-Dec-2-enoyl-CoA + FADH2 | fad_FAD + dccoa_Decanoyl-CoA ⇌ dc2coa_trans-Dec-2-enoyl-CoA + fadh2_FADH2 | cytoplasmic | - | - | -
(S)-Hydroxydecanoyl-CoA <=> trans-Dec-2-enoyl-CoA + H2O | 3hdcoa_(S)-Hydroxydecanoyl-CoA ⇌ dc2coa_trans-Dec-2-enoyl-CoA + h2o_H2O | cytoplasmic | - | - | -
dCMP + H2O => dUMP + Ammonia | dcmp_dCMP + h2o_H2O → dump_dUMP + nh4_Ammonia | cytoplasmic | - | - | -
ATP + L-Aspartate + Ammonia => AMP + Diphosphate + L-Asparagine | asp L L-Aspartate + nh4_Ammonia + atp_ATP → ppi_Diphosphate + asn L L-Asparagine + amp_AMP | cytoplasmic | - | - | -
CTP + H2O <=> CMP + Diphosphate | ctp_CTP + h2o_H2O ⇌ ppi_Diphosphate + cmp_CMP | cytoplasmic | - | - | -
Diphosphate + Propionyladenylate <=> ATP + Propanoate | ppi_Diphosphate + C05983_Propionyladenylate ⇌ C00163_Propanoate + atp_ATP | cytoplasmic | - | - | -
Propanoyl-CoA + Succinate <=> Succinyl-CoA + Propanoate | ppcoa_Propanoyl-CoA + succ_Succinate ⇌ succoa_Succinyl-CoA + C00163_Propanoate | cytoplasmic | - | - | -
ATP + gamma-L-Glutamyl-L-cysteine + Glycine => ADP + Orthophosphate + Glutathione | gly_Glycine + glucys_gamma-L-Glutamyl-L-cysteine + atp_ATP → adp_ADP + pi_Orthophosphate + gthrd_Glutathione | cytoplasmic | - | - | -
2 Glutathione + NADP+ <=> Glutathione disulfide + NADPH + H+ | nadp_NADP+ + 2 gthrd_Glutathione ⇌ nadph_NADPH + gthox_Glutathione disulfide + h_H+ | cytoplasmic | - | - | -
ATP + H+ + HCO3- => ADP + Carboxyphosphate | atp_ATP + hco3_HCO3- + h_H+ → C20969_Carboxyphosphate + adp_ADP | cytoplasmic | - | - | -
(S)-3-Hydroxyoctanoyl-CoA + NAD+ <=> 3-Oxooctanoyl-CoA + NADH + H+ | nad_NAD+ + 3hocoa_(S)-3-Hydroxyoctanoyl-CoA ⇌ nadh_NADH + 3oocoa_3-Oxooctanoyl-CoA + h_H+ | cytoplasmic | - | - | -
Hexanoyl-CoA + Acetyl-CoA <=> CoA + 3-Oxooctanoyl-CoA | C05270_Hexanoyl-CoA + accoa_Acetyl-CoA ⇌ coa_CoA + 3oocoa_3-Oxooctanoyl-CoA | cytoplasmic | - | - | -
3-Oxopropanoate + CoA + NADP+ => Acetyl-CoA + CO2 + NADPH + H+ | nadp_NADP+ + coa_CoA + msa_3-Oxopropanoate → nadph_NADPH + co2_CO2 + accoa_Acetyl-CoA + h_H+ | cytoplasmic | - | - | -
Acetyl-CoA + L-Homoserine => CoA + O-Acetyl-L-homoserine | hom L L-Homoserine + accoa_Acetyl-CoA → coa_CoA + achms_O-Acetyl-L-homoserine | cytoplasmic | - | - | -
ATP + CoA + Hexadecanoic acid => Diphosphate + AMP + Acyl-CoA | coa_CoA + hdca_Hexadecanoic acid + atp_ATP → acoa_Acyl-CoA + ppi_Diphosphate + amp_AMP | cytoplasmic | - | - | -
Diphosphate + H2O => 2 Orthophosphate | ppi_Diphosphate + h2o_H2O → 2 pi_Orthophosphate | cytoplasmic | - | - | -
Thiamin diphosphate + H2O <=> Thiamin monophosphate + Orthophosphate | thmpp_Thiamin diphosphate + h2o_H2O ⇌ thmmp_Thiamin monophosphate + pi_Orthophosphate | cytoplasmic | - | - | -
O-Phospho-L-serine + Hydrogen sulfide <=> L-Cysteine + Orthophosphate | pser L O-Phospho-L-serine + h2s_Hydrogen sulfide ⇌ cys L L-Cysteine + pi_Orthophosphate | cytoplasmic | - | - | -
L-Cysteine + H2O => Hydrogen sulfide + Pyruvate + Ammonia | cys L L-Cysteine + h2o_H2O → nh4_Ammonia + pyr_Pyruvate + h2s_Hydrogen sulfide | cytoplasmic | - | - | -
O-Acetyl-L-serine + Hydrogen sulfide => L-Cysteine + Acetate | acser_O-Acetyl-L-serine + h2s_Hydrogen sulfide → cys L L-Cysteine + ac_Acetate | cytoplasmic | - | - | -
L-Cysteine + Sulfite <=> Hydrogen sulfide + L-Cysteate | cys L L-Cysteine + so3_Sulfite ⇌ Lcyst_L-Cysteate + h2s_Hydrogen sulfide | cytoplasmic | - | - | -
NAD+ + Glycine + Hydrogen sulfide <=> 3 H2O + ADP-5-ethyl-4-methylthiazole-2-carboxylate + H+ + Nicotinamide | gly_Glycine + nad_NAD+ + h2s_Hydrogen sulfide ⇌ ncam_Nicotinamide + C20784_ADP-5-ethyl-4-methylthiazole-2-carboxylate + 3 h2o_H2O + h_H+ | cytoplasmic | - | - | -
(S)-3-Hydroxyoctanoyl-CoA <=> trans-Oct-2-enoyl-CoA + H2O | 3hocoa_(S)-3-Hydroxyoctanoyl-CoA ⇌ oc2coa_trans-Oct-2-enoyl-CoA + h2o_H2O | cytoplasmic | - | - | -
O-Phospho-L-homoserine + H2O => L-Threonine + Orthophosphate | h2o_H2O + phom_O-Phospho-L-homoserine → thr L L-Threonine + pi_Orthophosphate | cytoplasmic | - | - | -
beta-D-Fructose 1,6-bisphosphate + H2O <=> beta-D-Fructose 6-phosphate + Orthophosphate | h2o_H2O + fdp_B_beta-D-Fructose 1,6-bisphosphate ⇌ pi_Orthophosphate + f6p_B_beta-D-Fructose 6-phosphate | cytoplasmic | - | - | -
Sedoheptulose 7-phosphate + D-Glyceraldehyde 3-phosphate <=> D-Erythrose 4-phosphate + beta-D-Fructose 6-phosphate | g3p_D-Glyceraldehyde 3-phosphate + s7p_Sedoheptulose 7-phosphate ⇌ e4p_D-Erythrose 4-phosphate + f6p_B_beta-D-Fructose 6-phosphate | cytoplasmic | - | - | -
Sedoheptulose 7-phosphate + D-Glyceraldehyde 3-phosphate <=> D-Erythrose 4-phosphate + D-Fructose 6-phosphate | g3p_D-Glyceraldehyde 3-phosphate + s7p_Sedoheptulose 7-phosphate ⇌ e4p_D-Erythrose 4-phosphate + C00085_D-Fructose 6-phosphate | cytoplasmic | - | - | -
D-Mannose 6-phosphate <=> D-Fructose 6-phosphate | man6p_D-Mannose 6-phosphate ⇌ C00085_D-Fructose 6-phosphate | cytoplasmic | - | - | -
D-Glucose 6-phosphate <=> D-Fructose 6-phosphate | g6p_D-Glucose 6-phosphate ⇌ C00085_D-Fructose 6-phosphate | cytoplasmic | - | - | -
Thiosulfate + H+ + O-Phospho-L-serine <=> Orthophosphate + S-Sulfo-L-cysteine | pser L O-Phospho-L-serine + tsul_Thiosulfate + h_H+ ⇌ scys L S-Sulfo-L-cysteine + pi_Orthophosphate | cytoplasmic | - | - | -
Sulfate + 2 H+ + L-Cystine <=> H2O + L-Cysteine + S-Sulfo-L-cysteine | cysi L L-Cystine + 2 h_H+ + so4_Sulfate ⇌ cys L L-Cysteine + scys L S-Sulfo-L-cysteine + h2o_H2O | cytoplasmic | - | - | -
2 L-Cysteine + NAD+ <=> L-Cystine + H+ + NADH | 2 cys L L-Cysteine + nad_NAD+ ⇌ cysi L L-Cystine + nadh_NADH + h_H+ | cytoplasmic | - | - | -
(S)-Dihydroorotate + NAD+ <=> Orotate + H+ + NADH | nad_NAD+ + dhor S (S)-Dihydroorotate ⇌ orot_Orotate + nadh_NADH + h_H+ | cytoplasmic | - | - | -
H2O + Spermidine <=> 2 H+ + Putrescine + 3-Aminopropanal | spmd_Spermidine + h2o_H2O ⇌ ptrc_Putrescine + aproa_3-Aminopropanal + 2 h_H+ | cytoplasmic | - | - | -
O-Acetyl-L-serine + Thiosulfate + Thioredoxin + H+ => L-Cysteine + Sulfite + Thioredoxin disulfide + Acetate | acser_O-Acetyl-L-serine + tsul_Thiosulfate + trdrd_Thioredoxin + h_H+ → cys L L-Cysteine + ac_Acetate + so3_Sulfite + trdox_Thioredoxin disulfide | cytoplasmic | - | - | -
Hydrogen sulfide + 3 NADP+ + 3 H2O <=> Sulfite + 3 NADPH + 3 H+ | 3 nadp_NADP+ + 3 h2o_H2O + h2s_Hydrogen sulfide ⇌ 3 nadph_NADPH + so3_Sulfite + 3 h_H+ | cytoplasmic | - | - | -
Cobalt-precorrin 6 + NADH + H+ <=> Cobalt-dihydro-precorrin 6 + NAD+ | copre6_Cobalt-precorrin 6 + nadh_NADH + h_H+ ⇌ codhpre6_Cobalt-dihydro-precorrin 6 + nad_NAD+ | cytoplasmic | - | - | -
beta-D-Glucose + NAD+ => D-Glucono-1,5-lactone + NADH + H+ | C00221_beta-D-Glucose + nad_NAD+ → nadh_NADH + g15lac_D-Glucono-1,5-lactone + h_H+ | cytoplasmic | - | - | -
D-Fructose + D-Glucose <=> D-Glucono-1,5-lactone + D-Sorbitol | glc D D-Glucose + fru_D-Fructose ⇌ g15lac_D-Glucono-1,5-lactone + sbt D D-Sorbitol | cytoplasmic | - | - | -
NADPH + H+ + Dihydrofolate => NADP+ + Tetrahydrofolate | nadph_NADPH + dhf_Dihydrofolate + h_H+ → nadp_NADP+ + thf_Tetrahydrofolate | cytoplasmic | - | - | -
5,10-Methylenetetrahydrofolate + NADP+ <=> 5,10-Methenyltetrahydrofolate + NADPH | mlthf_5,10-Methylenetetrahydrofolate + nadp_NADP+ ⇌ nadph_NADPH + methf_5,10-Methenyltetrahydrofolate | cytoplasmic | - | - | -
5,10-Methenyltetrahydrofolate + H2O + 5'-Phosphoribosylglycinamide <=> H+ + Tetrahydrofolate + 5'-Phosphoribosyl-N-formylglycinamide | gar_5'-Phosphoribosylglycinamide + methf_5,10-Methenyltetrahydrofolate + h2o_H2O ⇌ thf_Tetrahydrofolate + fgam_5'-Phosphoribosyl-N-formylglycinamide + h_H+ | cytoplasmic | - | - | -
Polysulfide + Hydrogen <=> 2 H+ + 4 Hydrogen sulfide | C19692_Polysulfide + h2_Hydrogen ⇌ 2 h_H+ + 4 h2s_Hydrogen sulfide | cytoplasmic | - | - | -
O-Succinyl-L-homoserine + Hydrogen sulfide => L-Homocysteine + Succinate | suchms_O-Succinyl-L-homoserine + h2s_Hydrogen sulfide → succ_Succinate + hcys L L-Homocysteine | cytoplasmic | - | - | -
Isocitrate <=> Succinate + Glyoxylate | icit_Isocitrate ⇌ glx_Glyoxylate + succ_Succinate | cytoplasmic | - | - | -
Glycolate + NAD+ <=> Glyoxylate + NADH + H+ | glyclt_Glycolate + nad_NAD+ ⇌ glx_Glyoxylate + nadh_NADH + h_H+ | cytoplasmic | - | - | -
2 ATP + H2O + L-Glutamine + H+ + HCO3- => Orthophosphate + 2 ADP + L-Glutamate + Carbamoyl phosphate | gln L L-Glutamine + 2 atp_ATP + h2o_H2O + hco3_HCO3- + h_H+ → 2 adp_ADP + pi_Orthophosphate + glu L L-Glutamate + cbp_Carbamoyl phosphate | cytoplasmic | - | - | -
Carbamoyl phosphate + L-Aspartate => Orthophosphate + N-Carbamoyl-L-aspartate | asp L L-Aspartate + cbp_Carbamoyl phosphate → cbasp_N-Carbamoyl-L-aspartate + pi_Orthophosphate | cytoplasmic | - | - | -
(S)-Dihydroorotate + H2O <=> N-Carbamoyl-L-aspartate | h2o_H2O + dhor S (S)-Dihydroorotate ⇌ cbasp_N-Carbamoyl-L-aspartate | cytoplasmic | - | - | -
Carbamoyl phosphate + L-Ornithine => Orthophosphate + L-Citrulline | orn_L-Ornithine + cbp_Carbamoyl phosphate → citr L L-Citrulline + pi_Orthophosphate | cytoplasmic | - | - | -
(S)-1-Pyrroline-5-carboxylate + NAD+ + 2 H2O <=> L-Glutamate + NADH + H+ | 1pyr5c_(S)-1-Pyrroline-5-carboxylate + nad_NAD+ + 2 h2o_H2O ⇌ nadh_NADH + glu L L-Glutamate + h_H+ | cytoplasmic | - | - | -
NADH + FMN + H+ => NAD+ + Reduced FMN | nadh_NADH + fmn_FMN + h_H+ → fmnh2_Reduced FMN + nad_NAD+ | cytoplasmic | - | - | -
Prephenate + NAD+ => 3-(4-Hydroxyphenyl)pyruvate + CO2 + NADH + H+ | nad_NAD+ + pphn_Prephenate → 34hpp_3-(4-Hydroxyphenyl)pyruvate + co2_CO2 + nadh_NADH + h_H+ | cytoplasmic | - | - | -
(S)-3-Hydroxydodecanoyl-CoA + NAD+ <=> 3-Oxododecanoyl-CoA + NADH + H+ | nad_NAD+ + 3hddcoa_(S)-3-Hydroxydodecanoyl-CoA ⇌ nadh_NADH + 3oddcoa_3-Oxododecanoyl-CoA + h_H+ | cytoplasmic | - | - | -
Decanoyl-CoA + Acetyl-CoA <=> CoA + 3-Oxododecanoyl-CoA | dccoa_Decanoyl-CoA + accoa_Acetyl-CoA ⇌ coa_CoA + 3oddcoa_3-Oxododecanoyl-CoA | cytoplasmic | - | - | -
2 Acetyl-CoA <=> CoA + Acetoacetyl-CoA | 2 accoa_Acetyl-CoA ⇌ aacoa_Acetoacetyl-CoA + coa_CoA | cytoplasmic | - | - | -
Acetyl-CoA + H2O + Acetoacetyl-CoA => (S)-3-Hydroxy-3-methylglutaryl-CoA + CoA | aacoa_Acetoacetyl-CoA + h2o_H2O + accoa_Acetyl-CoA → C00356_(S)-3-Hydroxy-3-methylglutaryl-CoA + coa_CoA | cytoplasmic | - | - | -
(S)-3-Hydroxy-3-methylglutaryl-CoA + 2 NADPH + 2 H+ => (R)-Mevalonate + CoA + 2 NADP+ | C00356_(S)-3-Hydroxy-3-methylglutaryl-CoA + 2 nadph_NADPH + 2 h_H+ → mev R (R)-Mevalonate + 2 nadp_NADP+ + coa_CoA | cytoplasmic | - | - | -
3-Hydroxypropanoate + CoA <=> 3-Hydroxypropionyl-CoA + H2O | 3hpp_3-Hydroxypropanoate + coa_CoA ⇌ 3hpcoa_3-Hydroxypropionyl-CoA + h2o_H2O | cytoplasmic | - | - | -
3-Hydroxypropionyl-CoA <=> Propenoyl-CoA + H2O | 3hpcoa_3-Hydroxypropionyl-CoA ⇌ prpncoa_Propenoyl-CoA + h2o_H2O | cytoplasmic | - | - | -
21.6 ATP + 21.6 H2O => 21.6 Orthophosphate + 21.6 ADP | 21.62 atp_ATP + 21.62 h2o_H2O → 21.62 adp_ADP + 21.62 pi_Orthophosphate | cytoplasmic | - | - | -
(3S)-3-Hydroxyacyl-CoA <=> trans-2,3-Dehydroacyl-CoA + H2O | 3hacoa_(3S)-3-Hydroxyacyl-CoA ⇌ h2o_H2O + C00658_trans-2,3-Dehydroacyl-CoA | cytoplasmic | - | - | -
3-Phospho-D-glyceroyl phosphate + H2O => 3-Phospho-D-glycerate + Orthophosphate | 13dpg_3-Phospho-D-glyceroyl phosphate + h2o_H2O → pi_Orthophosphate + 3pg_3-Phospho-D-glycerate | cytoplasmic | - | - | -
(S)-3-Hydroxyhexadecanoyl-CoA <=> trans-Hexadec-2-enoyl-CoA + H2O | 3hhdcoa_(S)-3-Hydroxyhexadecanoyl-CoA ⇌ hdd2coa_trans-Hexadec-2-enoyl-CoA + h2o_H2O | cytoplasmic | - | - | -
Thiamine + H2O => 4-Amino-5-hydroxymethyl-2-methylpyrimidine + 5-(2-Hydroxyethyl)-4-methylthiazole + H+ | C00378_Thiamine + h2o_H2O → 4mhetz_5-(2-Hydroxyethyl)-4-methylthiazole + 4ahmmp_4-Amino-5-hydroxymethyl-2-methylpyrimidine + h_H+ | cytoplasmic | - | - | -
Hydrogen selenide + 3 NADP+ + 3 H2O <=> Selenite + 3 NADPH + 5 H+ | 3 nadp_NADP+ + 3 h2o_H2O + seln_Hydrogen selenide ⇌ 3 nadph_NADPH + slnt_Selenite + 5 h_H+ | cytoplasmic | - | - | -
NADPH + H+ + Precorrin 6X => NADP+ + Precorrin 6Y | pre6a_Precorrin 6X + nadph_NADPH + h_H+ → pre6b_Precorrin 6Y + nadp_NADP+ | cytoplasmic | - | - | -
beta-D-Glucose + NADP+ => D-Glucono-1,5-lactone + NADPH + H+ | C00221_beta-D-Glucose + nadp_NADP+ → nadph_NADPH + g15lac_D-Glucono-1,5-lactone + h_H+ | cytoplasmic | - | - | -
L-Homoserine + NAD+ <=> L-Aspartate 4-semialdehyde + NADH + H+ | hom L L-Homoserine + nad_NAD+ ⇌ aspsa_L-Aspartate 4-semialdehyde + nadh_NADH + h_H+ | cytoplasmic | - | - | -
Protoporphyrin + Fe2+ <=> Heme + 2 H+ | fe2_Fe2+ + ppp9_Protoporphyrin ⇌ pheme_Heme + 2 h_H+ | cytoplasmic | - | - | -
Isocitrate + NADP+ <=> Oxalosuccinate + NADPH + H+ | nadp_NADP+ + icit_Isocitrate ⇌ HC01434_Oxalosuccinate + nadph_NADPH + h_H+ | cytoplasmic | - | - | -
Oxalosuccinate => 2-Oxoglutarate + CO2 | HC01434_Oxalosuccinate → co2_CO2 + akg_2-Oxoglutarate | cytoplasmic | - | - | -
NADPH + L-Glutamyl-tRNA(Glu) + H+ <=> H2O + NADP+ + tRNA(Glu) + (S)-4-Amino-5-oxopentanoate | nadph_NADPH + glutrna_L-Glutamyl-tRNA(Glu) + h_H+ ⇌ nadp_NADP+ + glu1sa_(S)-4-Amino-5-oxopentanoate + h2o_H2O + trnaglu_tRNA(Glu) | cytoplasmic | - | - | -
5-Aminolevulinate <=> (S)-4-Amino-5-oxopentanoate | 5aop_5-Aminolevulinate ⇌ glu1sa_(S)-4-Amino-5-oxopentanoate | cytoplasmic | - | - | -
ITP + H2O => IMP + Diphosphate | itp_ITP + h2o_H2O → ppi_Diphosphate + imp_IMP | cytoplasmic | - | - | -
GTP + IMP + L-Aspartate => GDP + Orthophosphate + N6-(1,2-Dicarboxyethyl)-AMP | asp L L-Aspartate + gtp_GTP + imp_IMP → pi_Orthophosphate + gdp_GDP + dcamp_N6-(1,2-Dicarboxyethyl)-AMP | cytoplasmic | - | - | -
Thioredoxin + GDP => H2O + Thioredoxin disulfide + dGDP | gdp_GDP + trdrd_Thioredoxin → dgdp_dGDP + trdox_Thioredoxin disulfide + h2o_H2O | cytoplasmic | - | - | -
UTP + H2O => UMP + Diphosphate | utp_UTP + h2o_H2O → ppi_Diphosphate + ump_UMP | cytoplasmic | - | - | -
Maltose + H2O => 2 D-Glucose | malt_Maltose + h2o_H2O → 2 glc D D-Glucose | cytoplasmic | - | - | -
2 D-Glucose + 2 Amylose => 2 H2O + Starch | 2 C00718_Amylose + 2 glc D D-Glucose → 2 h2o_H2O + starch_Starch | cytoplasmic | - | - | -
5,10-Methylenetetrahydrofolate + Glycine + H2O <=> Tetrahydrofolate + L-Serine | mlthf_5,10-Methylenetetrahydrofolate + gly_Glycine + h2o_H2O ⇌ ser L L-Serine + thf_Tetrahydrofolate | cytoplasmic | - | - | -
L-Serine => Pyruvate + Ammonia | ser L L-Serine → nh4_Ammonia + pyr_Pyruvate | cytoplasmic | - | - | -
ATP + Deamino-NAD+ + Ammonia => AMP + Diphosphate + NAD+ | nh4_Ammonia + dnad_Deamino-NAD+ + atp_ATP → ppi_Diphosphate + amp_AMP + nad_NAD+ | cytoplasmic | - | - | -
L-Glutamate 5-semialdehyde + NAD+ + H2O => L-Glutamate + NADH + H+ | glu5sa_L-Glutamate 5-semialdehyde + nad_NAD+ + h2o_H2O → nadh_NADH + glu L L-Glutamate + h_H+ | cytoplasmic | - | - | -
L-Lysine + NAD+ + H2O <=> L-2-Aminoadipate 6-semialdehyde + NADH + Ammonia + H+ | lys L L-Lysine + nad_NAD+ + h2o_H2O ⇌ nh4_Ammonia + nadh_NADH + L2aadp6sa_L-2-Aminoadipate 6-semialdehyde + h_H+ | cytoplasmic | - | - | -
L-2-Aminoadipate 6-semialdehyde => (S)-2,3,4,5-Tetrahydropyridine-2-carboxylate + H2O | L2aadp6sa_L-2-Aminoadipate 6-semialdehyde → h2o_H2O + thp2c_(S)-2,3,4,5-Tetrahydropyridine-2-carboxylate | cytoplasmic | - | - | -
O-Succinyl-L-homoserine + H2O => 2-Oxobutanoate + Succinate + Ammonia | suchms_O-Succinyl-L-homoserine + h2o_H2O → 2obut_2-Oxobutanoate + succ_Succinate + nh4_Ammonia | cytoplasmic | - | - | -
L-Valine + NADP+ + H2O <=> 3-Methyl-2-oxobutanoic acid + Ammonia + NADPH + H+ | nadp_NADP+ + val L L-Valine + h2o_H2O ⇌ nadph_NADPH + nh4_Ammonia + 3mob_3-Methyl-2-oxobutanoic acid + h_H+ | cytoplasmic | - | - | -
Sirohydrochlorin + Cobalt ion <=> Cobalt-sirohydrochlorin + 2 H+ | cobalt2_Cobalt ion + scl_Sirohydrochlorin ⇌ C11538_Cobalt-sirohydrochlorin + 2 h_H+ | cytoplasmic | - | - | -
H2O + NAD+ <=> ADP-ribose + H+ + Nicotinamide | nad_NAD+ + h2o_H2O ⇌ ncam_Nicotinamide + adprib_ADP-ribose + h_H+ | cytoplasmic | - | - | -
IMP + NAD+ + H2O <=> Xanthosine 5'-phosphate + NADH + H+ | imp_IMP + nad_NAD+ + h2o_H2O ⇌ nadh_NADH + xmp_Xanthosine 5'-phosphate + h_H+ | cytoplasmic | - | - | -
(S)-3-Hydroxybutanoyl-CoA + NAD+ <=> Acetoacetyl-CoA + NADH + H+ | 3hbcoa_(S)-3-Hydroxybutanoyl-CoA + nad_NAD+ ⇌ aacoa_Acetoacetyl-CoA + nadh_NADH + h_H+ | cytoplasmic | - | - | -
Thioredoxin + NADP+ <=> Thioredoxin disulfide + NADPH + H+ | nadp_NADP+ + trdrd_Thioredoxin ⇌ nadph_NADPH + trdox_Thioredoxin disulfide + h_H+ | cytoplasmic | - | - | -
ATP + Xanthosine 5'-phosphate + L-Glutamine + H2O => AMP + Diphosphate + GMP + L-Glutamate | gln L L-Glutamine + atp_ATP + h2o_H2O + xmp_Xanthosine 5'-phosphate → ppi_Diphosphate + amp_AMP + glu L L-Glutamate + gmp_GMP | cytoplasmic | - | - | -
Nicotinamide + H2O => Nicotinate + Ammonia | ncam_Nicotinamide + h2o_H2O → nh4_Ammonia + nac_Nicotinate | cytoplasmic | - | - | -
L-Arginine + H2O => L-Citrulline + Ammonia | arg L L-Arginine + h2o_H2O → nh4_Ammonia + citr L L-Citrulline | cytoplasmic | - | - | -
4 Porphobilinogen + H2O => Hydroxymethylbilane + 4 Ammonia | h2o_H2O + 4 ppbng_Porphobilinogen → 4 nh4_Ammonia + hmbil_Hydroxymethylbilane | cytoplasmic | - | - | -
Hydroxymethylbilane <=> Uroporphyrinogen III + H2O | hmbil_Hydroxymethylbilane ⇌ uppg3_Uroporphyrinogen III + h2o_H2O | cytoplasmic | - | - | -
CTP + H2O => UTP + Ammonia | ctp_CTP + h2o_H2O → utp_UTP + nh4_Ammonia | cytoplasmic | - | - | -
UTP + Pyruvate <=> UDP + Phosphoenolpyruvate | utp_UTP + pyr_Pyruvate ⇌ udp_UDP + pep_Phosphoenolpyruvate | cytoplasmic | - | - | -
GTP + Pyruvate <=> GDP + Phosphoenolpyruvate | gtp_GTP + pyr_Pyruvate ⇌ pep_Phosphoenolpyruvate + gdp_GDP | cytoplasmic | - | - | -
CTP + Pyruvate <=> CDP + Phosphoenolpyruvate | ctp_CTP + pyr_Pyruvate ⇌ pep_Phosphoenolpyruvate + cdp_CDP | cytoplasmic | - | - | -
ITP + Pyruvate <=> IDP + Phosphoenolpyruvate | itp_ITP + pyr_Pyruvate ⇌ pep_Phosphoenolpyruvate + idp_IDP | cytoplasmic | - | - | -
Phosphoenolpyruvate + Sulfite => (2R)-O-Phospho-3-sulfolactate | pep_Phosphoenolpyruvate + so3_Sulfite → C11536_(2R)-O-Phospho-3-sulfolactate | cytoplasmic | - | - | -
Thioredoxin + UDP => dUDP + Thioredoxin disulfide + H2O | udp_UDP + trdrd_Thioredoxin → dudp_dUDP + trdox_Thioredoxin disulfide + h2o_H2O | cytoplasmic | - | - | -
Propanoyl-CoA + Oxaloacetate + H2O => 2-Methylcitrate + CoA | ppcoa_Propanoyl-CoA + oaa_Oxaloacetate + h2o_H2O → 2mcit_2-Methylcitrate + coa_CoA | cytoplasmic | - | - | -
2-Methylcitrate <=> (Z)-But-2-ene-1,2,3-tricarboxylate + H2O | 2mcit_2-Methylcitrate ⇌ 2mcacn_(Z)-But-2-ene-1,2,3-tricarboxylate + h2o_H2O | cytoplasmic | - | - | -
(2S,3R)-3-Hydroxybutane-1,2,3-tricarboxylate <=> (Z)-But-2-ene-1,2,3-tricarboxylate + H2O | micit_(2S,3R)-3-Hydroxybutane-1,2,3-tricarboxylate ⇌ 2mcacn_(Z)-But-2-ene-1,2,3-tricarboxylate + h2o_H2O | cytoplasmic | - | - | -
dCTP + H2O => dUTP + Ammonia | dctp_dCTP + h2o_H2O → dutp_dUTP + nh4_Ammonia | cytoplasmic | - | - | -
Sedoheptulose 1,7-bisphosphate + H2O => Sedoheptulose 7-phosphate + Orthophosphate | s17bp_Sedoheptulose 1,7-bisphosphate + h2o_H2O → s7p_Sedoheptulose 7-phosphate + pi_Orthophosphate | cytoplasmic | - | - | -
ATP + H2O => AMP + Diphosphate | atp_ATP + h2o_H2O → ppi_Diphosphate + amp_AMP | cytoplasmic | - | - | -
H2O + alpha,alpha-Trehalose => 2 D-Glucose | tre_alpha,alpha-Trehalose + h2o_H2O → 2 glc D D-Glucose | cytoplasmic | - | - | -
H2O + D-Glucose + Amylose <=> 2 Maltose | C00718_Amylose + glc D D-Glucose + h2o_H2O ⇌ 2 malt_Maltose | cytoplasmic | - | - | -
(S)-3-Hydroxytetradecanoyl-CoA <=> trans-Tetradec-2-enoyl-CoA + H2O | 3htdcoa_(S)-3-Hydroxytetradecanoyl-CoA ⇌ td2coa_trans-Tetradec-2-enoyl-CoA + h2o_H2O | cytoplasmic | - | - | -
(S)-Hydroxyhexanoyl-CoA <=> trans-Hex-2-enoyl-CoA + H2O | 3hhcoa_(S)-Hydroxyhexanoyl-CoA ⇌ hx2coa_trans-Hex-2-enoyl-CoA + h2o_H2O | cytoplasmic | - | - | -
alpha,alpha'-Trehalose 6-phosphate + H2O => alpha,alpha-Trehalose + Orthophosphate | tre6p_alpha,alpha'-Trehalose 6-phosphate + h2o_H2O → tre_alpha,alpha-Trehalose + pi_Orthophosphate | cytoplasmic | - | - | -
0.782 Starch + 0.719 UDP-N-acetyl-D-galactosamine + 0.063 alpha,alpha-Trehalose => e-Carbohydrate | 0.719 udpacgal_UDP-N-acetyl-D-galactosamine + 0.063 tre_alpha,alpha-Trehalose + 0.782 starch_Starch → e-Carbohydrate_e-Carbohydrate | cytoplasmic | - | - | -
(S)-3-Hydroxybutanoyl-CoA <=> Crotonoyl-CoA + H2O | 3hbcoa_(S)-3-Hydroxybutanoyl-CoA ⇌ h2o_H2O + b2coa_Crotonoyl-CoA | cytoplasmic | - | - | -
Deoxyadenosine + H2O => Deoxyinosine + Ammonia | dad 2 Deoxyadenosine + h2o_H2O → nh4_Ammonia + din_Deoxyinosine | cytoplasmic | - | - | -
Thiamin monophosphate + H2O => Thiamine + Orthophosphate | thmmp_Thiamin monophosphate + h2o_H2O → pi_Orthophosphate + C00378_Thiamine | cytoplasmic | - | - | -
ATP + H2O => Orthophosphate + ADP | atp_ATP + h2o_H2O → adp_ADP + pi_Orthophosphate | cytoplasmic | - | - | -
H2O + NAD+ => Nicotinamide D-ribonucleotide + AMP + H+ | nad_NAD+ + h2o_H2O → nmn_Nicotinamide D-ribonucleotide + amp_AMP + h_H+ | cytoplasmic | - | - | -
Agmatine + H2O => Putrescine + Urea | agm_Agmatine + h2o_H2O → ptrc_Putrescine + urea_Urea | cytoplasmic | - | - | -
L-Glutamine + H2O => L-Glutamate + Ammonia | gln L L-Glutamine + h2o_H2O → nh4_Ammonia + glu L L-Glutamate | cytoplasmic | - | - | -
O-Phospho-L-serine + H2O => L-Serine + Orthophosphate | pser L O-Phospho-L-serine + h2o_H2O → ser L L-Serine + pi_Orthophosphate | cytoplasmic | - | - | -
L-Serine + Indoleglycerol phosphate => L-Tryptophan + D-Glyceraldehyde 3-phosphate + H2O | ser L L-Serine + 3ig3p_Indoleglycerol phosphate → g3p_D-Glyceraldehyde 3-phosphate + trp L L-Tryptophan + h2o_H2O | cytoplasmic | - | - | -
D-Glyceraldehyde 3-phosphate + D-Ribulose 5-phosphate + L-Glutamine => Pyridoxal phosphate + L-Glutamate + Orthophosphate + 3 H2O | g3p_D-Glyceraldehyde 3-phosphate + ru5p__D_D-Ribulose 5-phosphate + gln L L-Glutamine → pydx5p_Pyridoxal phosphate + pi_Orthophosphate + glu L L-Glutamate + 3 h2o_H2O | cytoplasmic | - | - | -
Deoxycytidine + H2O => Deoxyuridine + Ammonia | h2o_H2O + dcyt_Deoxycytidine → duri_Deoxyuridine + nh4_Ammonia | cytoplasmic | - | - | -
(S)-3-Hydroxydodecanoyl-CoA <=> 2-trans-Dodecenoyl-CoA + H2O | 3hddcoa_(S)-3-Hydroxydodecanoyl-CoA ⇌ h2o_H2O + dd2coa_2-trans-Dodecenoyl-CoA | cytoplasmic | - | - | -
Lauroyl-CoA + FAD <=> 2-trans-Dodecenoyl-CoA + FADH2 | fad_FAD + ddcacoa_Lauroyl-CoA ⇌ fadh2_FADH2 + dd2coa_2-trans-Dodecenoyl-CoA | cytoplasmic | - | - | -
Palmitoyl-CoA + FAD <=> trans-Hexadec-2-enoyl-CoA + FADH2 | fad_FAD + pmtcoa_Palmitoyl-CoA ⇌ hdd2coa_trans-Hexadec-2-enoyl-CoA + fadh2_FADH2 | cytoplasmic | - | - | -
Hexanoyl-CoA + FAD <=> trans-Hex-2-enoyl-CoA + FADH2 | fad_FAD + C05270_Hexanoyl-CoA ⇌ hx2coa_trans-Hex-2-enoyl-CoA + fadh2_FADH2 | cytoplasmic | - | - | -
Tetradecanoyl-CoA + FAD <=> trans-Tetradec-2-enoyl-CoA + FADH2 | tdcoa_Tetradecanoyl-CoA + fad_FAD ⇌ td2coa_trans-Tetradec-2-enoyl-CoA + fadh2_FADH2 | cytoplasmic | - | - | -
Octanoyl-CoA + FAD <=> trans-Oct-2-enoyl-CoA + FADH2 | fad_FAD + occoa_Octanoyl-CoA ⇌ oc2coa_trans-Oct-2-enoyl-CoA + fadh2_FADH2 | cytoplasmic | - | - | -
FAD + Propanoyl-CoA <=> FADH2 + Propenoyl-CoA | ppcoa_Propanoyl-CoA + fad_FAD ⇌ prpncoa_Propenoyl-CoA + fadh2_FADH2 | cytoplasmic | - | - | -
D-Fructose 1,6-bisphosphate + H2O => D-Fructose 6-phosphate + Orthophosphate | fdp_D-Fructose 1,6-bisphosphate + h2o_H2O → pi_Orthophosphate + C00085_D-Fructose 6-phosphate | cytoplasmic | - | - | -
L-Serine + Indole => L-Tryptophan + H2O | ser L L-Serine + indole_Indole → trp L L-Tryptophan + h2o_H2O | cytoplasmic | - | - | -
L-Serine + Acetyl-CoA => O-Acetyl-L-serine + CoA | ser L L-Serine + accoa_Acetyl-CoA → acser_O-Acetyl-L-serine + coa_CoA | cytoplasmic | - | - | -
UDP-glucose + alpha-D-Glucose 6-phosphate <=> UDP + alpha,alpha'-Trehalose 6-phosphate | g6p_A_alpha-D-Glucose 6-phosphate + udpg_UDP-glucose ⇌ udp_UDP + tre6p_alpha,alpha'-Trehalose 6-phosphate | cytoplasmic | - | - | -
UDP-glucose + D-Glucose 6-phosphate <=> UDP + alpha,alpha'-Trehalose 6-phosphate | g6p_D-Glucose 6-phosphate + udpg_UDP-glucose ⇌ udp_UDP + tre6p_alpha,alpha'-Trehalose 6-phosphate | cytoplasmic | - | - | -
3 UDP-glucose <=> 3 UDP + Amylose | 3 udpg_UDP-glucose ⇌ 3 udp_UDP + C00718_Amylose | cytoplasmic | - | - | -
2-Acetolactate + Thiamin diphosphate <=> 2-(alpha-Hydroxyethyl)thiamine diphosphate + Pyruvate | C00900_2-Acetolactate + thmpp_Thiamin diphosphate ⇌ 2ahethmpp_2-(alpha-Hydroxyethyl)thiamine diphosphate + pyr_Pyruvate | cytoplasmic | - | - | -
Orotidine 5'-phosphate + Diphosphate => Orotate + 5-Phospho-alpha-D-ribose 1-diphosphate | orot_Orotate + prpp_5-Phospho-alpha-D-ribose 1-diphosphate → ppi_Diphosphate + orot5p_Orotidine 5'-phosphate | cytoplasmic | - | - | -
Orotidine 5'-phosphate => UMP + CO2 | orot5p_Orotidine 5'-phosphate → co2_CO2 + ump_UMP | cytoplasmic | - | - | -
L-Threonine => 2-Oxobutanoate + Ammonia | thr L L-Threonine → 2obut_2-Oxobutanoate + nh4_Ammonia | cytoplasmic | - | - | -
ATP + Thiamin monophosphate => ADP + Thiamin diphosphate | thmmp_Thiamin monophosphate + atp_ATP → adp_ADP + thmpp_Thiamin diphosphate | cytoplasmic | - | - | -
Hydrogen peroxide + 2 Glutathione => Glutathione disulfide + 2 H2O | h2o2_Hydrogen peroxide + 2 gthrd_Glutathione → gthox_Glutathione disulfide + 2 h2o_H2O | cytoplasmic | - | - | -
ATP + 5-Phosphoribosylamine + Glycine => ADP + Orthophosphate + 5'-Phosphoribosylglycinamide | pram_5-Phosphoribosylamine + gly_Glycine + atp_ATP → adp_ADP + gar_5'-Phosphoribosylglycinamide + pi_Orthophosphate | cytoplasmic | - | - | -
ATP + alpha-D-Glucose => ADP + alpha-D-Glucose 6-phosphate | glc aD alpha-D-Glucose + atp_ATP → adp_ADP + g6p_A_alpha-D-Glucose 6-phosphate | cytoplasmic | - | - | -
ATP + D-Ribose 5-phosphate => AMP + 5-Phospho-alpha-D-ribose 1-diphosphate | C00117_D-Ribose 5-phosphate + atp_ATP → amp_AMP + prpp_5-Phospho-alpha-D-ribose 1-diphosphate | cytoplasmic | - | - | -
2-Hydroxyglutarate + FAD => 2-Oxoglutarate + FADH2 | fad_FAD + 2hog_2-Hydroxyglutarate → fadh2_FADH2 + akg_2-Oxoglutarate | cytoplasmic | - | - | -
Glycine + Lipoylprotein => [Protein]-S8-aminomethyldihydrolipoyllysine + CO2 | gly_Glycine + lpro_Lipoylprotein → co2_CO2 + alpro_[Protein]-S8-aminomethyldihydrolipoyllysine | cytoplasmic | - | - | -
L-Aspartate + Prephenate => Oxaloacetate + L-Arogenate | asp L L-Aspartate + pphn_Prephenate → oaa_Oxaloacetate + Largn_L-Arogenate | cytoplasmic | - | - | -
L-Arogenate => L-Phenylalanine + H2O + CO2 | Largn_L-Arogenate → phe L L-Phenylalanine + co2_CO2 + h2o_H2O | cytoplasmic | - | - | -
GTP + Oxaloacetate => GDP + Phosphoenolpyruvate + CO2 | gtp_GTP + oaa_Oxaloacetate → pep_Phosphoenolpyruvate + co2_CO2 + gdp_GDP | cytoplasmic | - | - | -
Oxaloacetate => Pyruvate + CO2 | oaa_Oxaloacetate → co2_CO2 + pyr_Pyruvate | cytoplasmic | - | - | -
Chorismate + L-Glutamine => Anthranilate + Pyruvate + L-Glutamate | gln L L-Glutamine + chor_Chorismate → anth_Anthranilate + glu L L-Glutamate + pyr_Pyruvate | cytoplasmic | - | - | -
L-Ornithine => L-Proline + Ammonia | orn_L-Ornithine → nh4_Ammonia + pro L L-Proline | cytoplasmic | - | - | -
0.8841 dATP + 0.8721 dTTP + 0.7450 dCTP + 0.8721 dGTP => 3.2 Diphosphate + e-DNA | 0.7507 dgtp_dGTP + 0.8721 dttp_dTTP + 0.745 dctp_dCTP + 0.8841 datp_dATP → 3.23647 ppi_Diphosphate + e-DNA_e-DNA | cytoplasmic | - | - | -
Coproporphyrinogen III + Oxygen => Protoporphyrinogen IX + 2 CO2 + 2 H2O | o2_Oxygen + cpppg3_Coproporphyrinogen III → 2 co2_CO2 + 2 h2o_H2O + pppg9_Protoporphyrinogen IX | cytoplasmic | - | - | -
N-(L-Arginino)succinate <=> Fumarate + L-Arginine | argsuc_N-(L-Arginino)succinate ⇌ fum_Fumarate + arg L L-Arginine | cytoplasmic | - | - | -
L-Arginine => Agmatine + CO2 | arg L L-Arginine → agm_Agmatine + co2_CO2 | cytoplasmic | - | - | -
Precorrin 8X <=> Hydrogenobyrinate | pre8_Precorrin 8X ⇌ hgbyr_Hydrogenobyrinate | cytoplasmic | - | - | -
UDP-N-acetyl-alpha-D-glucosamine <=> UDP-N-acetyl-D-galactosamine | uacgam_UDP-N-acetyl-alpha-D-glucosamine ⇌ udpacgal_UDP-N-acetyl-D-galactosamine | cytoplasmic | - | - | -
L-Threonine O-3-phosphate => D-1-Aminopropan-2-ol O-phosphate + CO2 | thrp_L-Threonine O-3-phosphate → co2_CO2 + applp_D-1-Aminopropan-2-ol O-phosphate | cytoplasmic | - | - | -
N-(5-Phospho-D-ribosyl)anthranilate <=> 1-(2-Carboxyphenylamino)-1-deoxy-D-ribulose 5-phosphate | pran_N-(5-Phospho-D-ribosyl)anthranilate ⇌ 2cpr5p_1-(2-Carboxyphenylamino)-1-deoxy-D-ribulose 5-phosphate | cytoplasmic | - | - | -
1-(2-Carboxyphenylamino)-1-deoxy-D-ribulose 5-phosphate => Indoleglycerol phosphate + CO2 + H2O | 2cpr5p_1-(2-Carboxyphenylamino)-1-deoxy-D-ribulose 5-phosphate → co2_CO2 + h2o_H2O + 3ig3p_Indoleglycerol phosphate | cytoplasmic | - | - | -
Cobalt-precorrin 8 <=> Cobyrinate | codscl8x_Cobalt-precorrin 8 ⇌ cobya_Cobyrinate | cytoplasmic | - | - | -
Geranyl diphosphate + Isopentenyl diphosphate => Diphosphate + trans,trans-Farnesyl diphosphate | grdp_Geranyl diphosphate + ipdp_Isopentenyl diphosphate → ppi_Diphosphate + frdp_trans,trans-Farnesyl diphosphate | cytoplasmic | - | - | -
trans,trans-Farnesyl diphosphate + Isopentenyl diphosphate => Diphosphate + Geranylgeranyl diphosphate | ipdp_Isopentenyl diphosphate + frdp_trans,trans-Farnesyl diphosphate → ppi_Diphosphate + ggdp_Geranylgeranyl diphosphate | cytoplasmic | - | - | -
Isopentenyl diphosphate <=> Dimethylallyl diphosphate | ipdp_Isopentenyl diphosphate ⇌ dmpp_Dimethylallyl diphosphate | cytoplasmic | - | - | -
Dimethylallyl diphosphate + Isopentenyl diphosphate => Diphosphate + Geranyl diphosphate | dmpp_Dimethylallyl diphosphate + ipdp_Isopentenyl diphosphate → grdp_Geranyl diphosphate + ppi_Diphosphate | cytoplasmic | - | - | -
2 5-Aminolevulinate => Porphobilinogen + 2 H2O | 2 5aop_5-Aminolevulinate → 2 h2o_H2O + ppbng_Porphobilinogen | cytoplasmic | - | - | -
Glycolate + Oxygen => Glyoxylate + Hydrogen peroxide | glyclt_Glycolate + o2_Oxygen → glx_Glyoxylate + h2o2_Hydrogen peroxide | cytoplasmic | - | - | -
alpha-D-Glucose <=> beta-D-Glucose | glc aD alpha-D-Glucose ⇌ C00221_beta-D-Glucose | cytoplasmic | - | - | -
Dehydroalanine <=> 2-Iminopropanoate | 2amac_Dehydroalanine ⇌ C20904_2-Iminopropanoate | cytoplasmic | - | - | -
L-Histidine => Urocanate + Ammonia | his L L-Histidine → urcan_Urocanate + nh4_Ammonia | cytoplasmic | - | - | -
D-Glucose 6-phosphate <=> 1D-myo-Inositol 3-phosphate | g6p_D-Glucose 6-phosphate ⇌ mi3p__D_1D-myo-Inositol 3-phosphate | cytoplasmic | - | - | -
2-Aminobut-2-enoate <=> 2-Iminobutanoate | C17234_2-Aminobut-2-enoate ⇌ C20905_2-Iminobutanoate | cytoplasmic | - | - | -
Thioredoxin + 3'-Phosphoadenylyl sulfate => Thioredoxin disulfide + Sulfite + Adenosine 3',5'-bisphosphate | trdrd_Thioredoxin + paps_3'-Phosphoadenylyl sulfate → trdox_Thioredoxin disulfide + so3_Sulfite + pap_Adenosine 3',5'-bisphosphate | cytoplasmic | - | - | -